C_aerofaciens (behzadk/ParaGEM): Pyruvate metabolism
Organism: an organism or community that the file does not name
11 reactions and 9 genes.
The model file names no subsystems; reactions are grouped by the subsystem or pathway that their identifiers have in BiGG, VMH, KEGG or MetaCyc, so a group may be only a fragment of its pathway.

1. Acetate kinase, EC 2.7.2.15
   Acetate + ATP <=> Acetyl phosphate + ADP  (cytosol)
   Genes: EBA40702_1 or EBA40703_1

2. Phosphotransacetylase, EC 2.3.1.8
   Acetyl-CoA + Phosphate <=> Acetyl phosphate + Coenzyme A  (cytosol)
   Genes: EBA40696_1

3. (S)-Malate:(acceptor) oxidoreductase, EC 1.1.5.4
   Flavin adenine dinucleotide oxidized + L-Malate => Flavin adenine dinucleotide reduced + Oxaloacetate  (cytosol)

4. Oxaloacetate decarboxylase, EC 4.1.1.3
   H+ + Oxaloacetate => CO2 + Pyruvate  (cytosol)
   Genes: EBA40269_1

5. Pyruvate formate lyase, EC 2.3.1.54
   Coenzyme A + Pyruvate => Acetyl-CoA + Formate  (cytosol)
   Genes: EBA39768_1 or (EBA39768_1 and EBA39776_1)

6. Acetaldehyde dehydrogenase (acetylating), EC 1.2.1.10
   Acetaldehyde + Coenzyme A + Nicotinamide adenine dinucleotide <=> Acetyl-CoA + H+ + Nicotinamide adenine dinucleotide - reduced  (cytosol)
   Genes: EBA38741_1

7. Acetaldehyde dehydrogenase
   Acetyl-CoA + 2 H+ + 2 Nicotinamide adenine dinucleotide - reduced => Coenzyme A + Ethanol + 2 Nicotinamide adenine dinucleotide  (cytosol)
   Genes: EBA38741_1

8. Alcohol dehydrogenase (ethanol), EC 1.1.1.71
   Ethanol + Nicotinamide adenine dinucleotide <=> Acetaldehyde + H+ + Nicotinamide adenine dinucleotide - reduced  (cytosol)
   Genes: EBA38741_1 or EBA40033_1

9. Alcohol dehydrogenase  reverse rxn  acetaldehyde   ethanol, EC 1.1.1.71
   Acetaldehyde + H+ + Nicotinamide adenine dinucleotide - reduced => Ethanol + Nicotinamide adenine dinucleotide  (cytosol)
   Genes: EBA40033_1

10. Lactate racemase, EC 5.1.2.1
   L-Lactate <=> D-Lactate  (cytosol)
   Genes: EBA40314_1

11. D-Lactaldehyde NAD+ oxidoreductase (glutathione-formylating)
   Reduced glutathione + D-Lactaldehyde + Nicotinamide adenine dinucleotide <=> H+ + (R)-S-Lactoylglutathione + Nicotinamide adenine dinucleotide - reduced  (cytosol)

Genes: EBA38741_1, EBA40702_1, EBA40703_1, EBA40033_1, EBA40314_1, EBA40269_1, EBA39768_1, EBA39776_1, EBA40696_1